One subsystem of Gut microbiome atlas model msp_0044, a genome-scale metabolic model of Hungatella hathewayi 1 (metagenomic species pangenome msp_0044): 6 reactions.
The model file names no subsystems; reactions are grouped by the subsystem or pathway that their identifiers have in BiGG, VMH, KEGG or MetaCyc, so a group may be only a fragment of its pathway.

1. 4-Hydroxybenzoate carboxy-lyase, EC 4.1.1.61
   H+ + 4-Hydroxybenzoate => CO2 + Phenol  (cytosol)

2. Benzoyl phosphate phosphohydrolase, EC 3.6.1.7
   H2O + Benzoyl phosphate => Phosphate + 2 H+ + Benzoate  (cytosol)

3. Nitrile aminohydrolase, EC 3.5.5.1
   2 H2O + Cyanobenzene <=> NH3 + Benzoate  (cytosol)

4. 4-Nitrophenyl phosphate phosphohydrolase, EC 3.1.3.1, 3.1.3.2, 3.1.3.41
   H2O + 4-Nitrophenyl phosphate => Phosphate + H+ + PNP  (cytosol)

5. NADPH:p-benzoquinone oxidoreductase, EC 1.6.5.6, 1.6.5.2
   NADPH + H+ + Chinone => NADP + Quinol  (cytosol)

6. Acylamide aminohydrolase, EC 3.5.1.4
   H2O + Benzamide => NH3 + Benzoate  (cytosol)

Subsystem: Aminobenzoate degradation